One subsystem of AAA028G02 (joshamilton/Hamilton_acI_2017), a genome-scale metabolic model of an organism or community that the file does not name: 16 reactions and 15 genes.
The model file names no subsystems; reactions are grouped by the subsystem or pathway that their identifiers have in BiGG, VMH, KEGG or MetaCyc, so a group may be only a fragment of its pathway.

- DAHP => 5-Dehydroquinate in the cytosol. 2-Dehydro-3-deoxy-D-arabino-heptonate 7-phosphate phosphate-lyase (EC 4.2.3.4), encoded by AAA028G02_CDS_2263.
- 5-Dehydroquinate => 3-Dehydroshikimate in the cytosol. 3-Dehydroquinate hydro-lyase (EC 4.2.1.10), encoded by AAA028G02_CDS_2264.
- Shikimate <=> 3-Dehydroshikimate in the cytosol. Shikimate:NADP+ 5-oxidoreductase (EC 1.1.1.25, 1.1.1.282), encoded by AAA028G02_CDS_2259.
- Pretyrosine => L-Tyrosine in the cytosol. L-arogenate:NAD+ oxidoreductase (EC 1.3.1.43, 1.3.1.79), encoded by AAA028G02_CDS_2322.
- 1-(2-carboxyphenylamino)-1-deoxyribulose 5-phosphate => Indoleglycerol phosphate in the cytosol. 1-(2-Carboxyphenylamino)-1-deoxy-D-ribulose-5-phosphate (EC 4.1.1.48), encoded by AAA028G02_CDS_2428.
- Indoleglycerol phosphate <=> Glyceraldehyde3-phosphate + indol in the cytosol. (1S,2R)-1-C-(indol-3-yl)glycerol 3-phosphate (EC 4.1.2.8, 4.2.1.20), encoded by AAA028G02_CDS_2430 and AAA028G02_CDS_2429.
- L-Serine + indol => L-Tryptophan in the cytosol. L-Serine hydro-lyase (adding indoleglycerol-phosphate) (EC 4.2.1.122, 4.2.1.20), encoded by AAA028G02_CDS_2430 and AAA028G02_CDS_2429.
- Pretyrosine => L-Tyrosine in the cytosol. L-arogenate:NAD+ oxidoreductase (EC 1.3.1.78, 1.3.1.79), encoded by AAA028G02_CDS_2322.
- Shikimate <=> 3-phosphoshikimate in the cytosol. ATP:shikimate 3-phosphotransferase (EC 2.7.1.71), encoded by AAA028G02_CDS_2262.
- Phosphoenolpyruvate + 3-phosphoshikimate <=> 5-O--1-Carboxyvinyl-3-phosphoshikimate in the cytosol. Phosphoenolpyruvate:3-phosphoshikimate (EC 2.5.1.19), encoded by AAA028G02_CDS_1658.
- 5-O--1-Carboxyvinyl-3-phosphoshikimate => Chorismate in the cytosol. 5-O-(1-Carboxyvinyl)-3-phosphoshikimate phosphate-lyase (EC 4.2.3.5), encoded by AAA028G02_CDS_2261.
- Chorismate => Pyruvate + Anthranilate in the cytosol. Chorismate pyruvate-lyase (amino-accepting) (EC 4.1.3.27), encoded by AAA028G02_CDS_1934 and AAA028G02_CDS_2426.
- Anthranilate + PRPP => N-5-phosphoribosyl-anthranilate in the cytosol. N-(5-Phospho-D-ribosyl)anthranilate:pyrophosphate (EC 2.4.2.18), encoded by AAA028G02_CDS_2220.
- Chorismate => Pyruvate + Anthranilate in the cytosol. Chorismate pyruvate-lyase (amino-accepting) (EC 4.1.3.27), encoded by AAA028G02_CDS_1934 and AAA028G02_CDS_2426.
- Chorismate => Prephenate in the cytosol. Chorismate pyruvatemutase (EC 5.4.99.5), encoded by AAA028G02_CDS_2323.
- Prephenate => Phenylpyruvate in the cytosol. Prephenate hydro-lyase (decarboxylating) (EC 4.2.1.51, 4.2.1.91), encoded by AAA028G02_CDS_1939.

Genes: AAA028G02_CDS_2263, AAA028G02_CDS_2322, AAA028G02_CDS_2430, AAA028G02_CDS_2429, AAA028G02_CDS_2428, AAA028G02_CDS_2264, AAA028G02_CDS_1939, AAA028G02_CDS_1934, AAA028G02_CDS_2426, AAA028G02_CDS_2261, AAA028G02_CDS_1658, AAA028G02_CDS_2262, AAA028G02_CDS_2323, AAA028G02_CDS_2259, AAA028G02_CDS_2220

Subsystem: Phenylalanine, tyrosine and tryptophan biosynthesis